One subsystem of iECO103_1326 (pascalaldo/bigg_models_data), a genome-scale metabolic model of an organism or community that the file does not name: 17 reactions and 16 genes.
The model file names no subsystems; reactions are grouped by the subsystem or pathway that their identifiers have in BiGG, VMH, KEGG or MetaCyc, so a group may be only a fragment of its pathway.

1. dihydroxy-acid dehydratase (2,3-dihydroxy-3-methylbutanoate), EC 4.2.1.9
   (R)-2,3-Dihydroxy-3-methylbutanoate -> 3-Methyl-2-oxobutanoate + H2O  (cytosol)
   Genes: ECO103_4393

2. 2-isopropylmalate synthase, EC 2.3.3.13
   3-Methyl-2-oxobutanoate + Acetyl-CoA + H2O -> 3-Carboxy-3-hydroxy-4-methylpentanoate + CoA + H+  (cytosol)
   Genes: ECO103_0076

3. 2-isopropylmalate hydratase, EC 4.2.1.33
   2-Isopropylmaleate + H2O <-> 3-Carboxy-3-hydroxy-4-methylpentanoate  (cytosol)
   Genes: ECO103_0073 and ECO103_0074

4. valine transaminase, EC 2.6.1.42, 2.6.1.6
   2-Oxoglutarate + L-Valine <-> 3-Methyl-2-oxobutanoate + L-Glutamate  (cytosol)
   Genes: ECO103_4394

5. Valine-pyruvate aminotransferase, EC 2.6.1.66
   3-Methyl-2-oxobutanoate + L-Alanine <-> Pyruvate + L-Valine  (cytosol)
   Genes: ECO103_4662

6. 2-aceto-2-hydroxybutanoate synthase, EC 2.2.1.6
   2-Oxobutanoate + H+ + Pyruvate -> (S)-2-Aceto-2-hydroxybutanoate + CO2  (cytosol)
   Genes: (ilvN and ECO103_4487) or (ECO103_0079 and ECO103_0080)

7. ketol-acid reductoisomerase (2-Acetolactate), EC 1.1.1.86
   (S)-2-Aceto-2-hydroxybutanoate + H+ + NADPH <-> (R)-2,3-Dihydroxy-3-methylpentanoate + NADP+  (cytosol)
   Genes: ECO103_4390

8. Dihydroxy-acid dehydratase (2,3-dihydroxy-3-methylpentanoate), EC 4.2.1.9
   (R)-2,3-Dihydroxy-3-methylpentanoate -> (S)-3-Methyl-2-oxopentanoate + H2O  (cytosol)
   Genes: ECO103_4393

9. isoleucine transaminase, EC 2.6.1.42
   2-Oxoglutarate + L-Isoleucine <-> (S)-3-Methyl-2-oxopentanoate + L-Glutamate  (cytosol)
   Genes: ECO103_4394

10. leucine transaminase (irreversible), EC 2.6.1.42, 2.6.1.6, 2.6.1.67
   4-Methyl-2-oxopentanoate + L-Glutamate -> 2-Oxoglutarate + L-Leucine  (cytosol)
   Genes: ECO103_4394 or ECO103_4803

11. acetolactate synthase, EC 2.2.1.6
   H+ + 2 Pyruvate -> (S)-2-Acetolactate + CO2  (cytosol)
   Genes: (ilvN and ECO103_4487) or (ECO103_0079 and ECO103_0080)

12. ketol-acid reductoisomerase (2,3-dihydroxy-3-methylbutanoate), EC 1.1.1.383, 1.1.1.86
   (R)-2,3-Dihydroxy-3-methylbutanoate + NADP+ <-> (S)-2-Acetolactate + H+ + NADPH  (cytosol)
   Genes: ECO103_4390

13. 3-isopropylmalate dehydrogenase, EC 1.1.1.85
   3-Carboxy-2-hydroxy-4-methylpentanoate + NAD+ -> 3-Carboxy-4-methyl-2-oxopentanoate + H+ + NADH  (cytosol)
   Genes: ECO103_0075

14. 2-Oxo-4-methyl-3-carboxypentanoate decarboxylation, EC 1.1.1.85
   3-Carboxy-4-methyl-2-oxopentanoate + H+ -> 4-Methyl-2-oxopentanoate + CO2  (cytosol)
   Genes: none (spontaneous)

15. 3-isopropylmalate dehydratase, EC 4.2.1.33
   3-Carboxy-2-hydroxy-4-methylpentanoate <-> 2-Isopropylmaleate + H2O  (cytosol)
   Genes: ECO103_0073 and ECO103_0074

16. L-threonine deaminase, EC 4.3.1.19
   L-Threonine -> 2-Oxobutanoate + Ammonium  (cytosol)
   Genes: ECO103_3864 or ECO103_4392

17. 3-hydroxyisobutyryl-CoA hydrolase, EC 3.1.2.4
   (S)-3-Hydroxyisobutyryl-CoA + H2O -> 3-Hydroxy-2-methylpropanoate + CoA + H+  (cytosol)
   Genes: ECO103_5001

Subsystem: Valine, leucine, and isoleucine metabolism